iCHO3K_cho_generic (LewisLabUCSD/iCHO3K): GLYCOSPHINGOLIPID METABOLISM
Organism: an organism or community that the file does not name
118 reactions and 86 genes.

reaction | equation | compartment | EC | gene rule | PMID
GGTA1g: UDP-Gal:beta-D-Gal(1,4)-D-GlcNAc alpha(1,3)-galactosyltransferase | udp-n-acetyl-d-galactosamine + lc4cer -> H+ + udp c9h11n2o12p2 + complex glycosphingolipid that contains multiple sugar residues | Golgi apparatus | - | 100774283 | -
FUT121g: Galactoside 2-alpha-L-fucosyltransferase 1 | gdp-l-fucose + complex glycosphingolipid that contains multiple sugar residues -> type ia glycolipid + H+ + gdp c10h12n5o11p2 | Golgi apparatus | - | 100757047 or 100751185 or 100760260 or 100758336 | -
PCOREM3terg: pcorem3 transport | (galnac)1 (glcnac)1 (man)1 (ser/thr)1-Phosphate [endoplasmic reticulum] -> (galnac)1 (glcnac)1 (man)1 (ser/thr)1-Phosphate [Golgi apparatus] | several | - | 100758826 or (100763187 and 100759386 and 100762780) or (100774608 and 100755854) or (100765486 and 100757844) or 100766669 or 100767043 or 100774358 | -
POCDPRBTLTg: protein-O-mannose CDP-ribitoltransferase | (galnac)1 (glcnac)1 (man)1 (ser/thr)1-Phosphate + cdp-ribitol -> rbtlpgalnmser + CDP | Golgi apparatus | - | 100761516 | -
POCDPRBTLT2g: protein-O-mannose CDP-ribitoltransferase | cdp-ribitol + rbtlpgalnmser -> CDP + rbtlprbtlpgalnmser | Golgi apparatus | - | 113837384 | -
POXYLTg: UDP-D-Xylose:Ribitol-5-Phosphate Beta1,4-Xylosyltransferase | udp-d-xylose + rbtlprbtlpgalnmser -> udp c9h11n2o12p2 + xylrbtlprbtlpgalnmser | Golgi apparatus | - | 100757873 | -
POGLCNACTg: UDP-GlcNAc:BetaGal Beta-1,3-N-Acetylglucosaminyltransferase | udp-n-acetyl-d-glucosamine + xylrbtlprbtlpgalnmser -> udp c9h11n2o12p2 + nxylrbtlprbtlpgalnmser | Golgi apparatus | - | 100766691 or 100769077 or 100773213 | -
LARGEg: LARGE Xylosyl- And Glucuronyltransferase | nxylrbtlprbtlpgalnmser + udp-d-xylose -> udp c9h11n2o12p2 + alpha dystroglycan | Golgi apparatus | - | 100765249 or 100750932 | -
HMR_0812: Beta-Galactoside Alpha-2, 3-Sialyltransferase | cmp-n-acetylneuraminate + galactosylgloboside -> cmp c9h12n3o8p + monosialylgalactosylgloboside | cytosol | - | 113830741 or 100689440 or 100767717 | -
HMR_0814: Alpha-N-Acetylneuraminate Alpha-2, 8-Sialyltransferase | udp-n-acetyl-d-galactosamine + monosialylgalactosylgloboside -> udp c9h11n2o12p2 + v3(neuac)2-gb5cer ((gal)3 (galnac)1 (glc)1 (neu5ac)2 (cer)1) | cytosol | - | 100768920 | -
HMR_0834: Acylneuraminyl Hydrolase | h2o + n-acetylneuraminyl-galactosylceramide -> H+ + n-acetylneuraminate + d-galactosyl-n-acylsphingosine | lysosome | - | 100689301 or 100762467 or 100689090 or 100774175 or 100689373 | -
HMR_0792: Galactosylceramide Sulfotransferase | d-galactosyl-n-acylsphingosine + 3'-phosphoadenosine 5'-phosphosulfate; (2r,3s,4r,5r)-5-(6-amino-9h-purin-9-yl)-4-hydroxy-2-({[(sulfonatooxy)phosphinato]oxy}methyl)oxolan-3-yl phosphate -> H+ + sulfatide galactocerebroside + adenosine 3',5'-bismonophosphate | lysosome | - | 100756367 | -
HMR_0793: Galactosylceramidase | h2o + d-galactosyl-n-acylsphingosine -> d-glucose + n-acylsphingosine | lysosome | - | 100751905 | -
HMR_0873: 3-Galactosyl-N-Acetylglucosaminide 4-Alpha-L-Fucosyltransferase | H+ + gdp c10h12n5o11p2 + (gal)3 (glc)1 (glcnac)1 (lfuc)2 (cer)1 <-> gdp-l-fucose + type ib glycolipid | cytosol | - | - | -
HMR_0813: Galactoside 2-Alpha-L-Fucosyltransferase | gdp-l-fucose + galactosylgloboside -> gdp c10h12n5o11p2 + globo-h ((gal)3 (galnac)1 (glc)1 (lfuc)1 (cer)1) | cytosol | - | 100757047 | -
HMR_0862: 3-Galactosyl-N-Acetylglucosaminide 4-Alpha-L-Fucosyltransferase | gdp-l-fucose + iv3-a-neu5ac-lc4cer ((gal)2 (glc)1 (glcnac)1 (neu5ac)1 (cer)1) -> gdp c10h12n5o11p2 + iv3-a-neu5ac,iii4-a-fuc-lc4cer ((gal)2 (glc)1 (glcnac)1 (lfuc)1 (neu5ac)1 (cer)1) | cytosol | - | - | -
HMR_0863 | gdp-l-fucose + lc4cer -> H+ + gdp c10h12n5o11p2 + lea glycolipid ((gal)2 (glc)1 (glcnac)1 (lfuc)1 (cer)1) | cytosol | - | - | -
HMR_0864: Galactoside 2-Alpha-L-Fucosyltransferase | gdp-l-fucose + lc4cer -> H+ + gdp c10h12n5o11p2 + fuc-alpha1->2gal-beta1->3glcnac-beta1->3gal-beta1->4glc-beta1-1'cer | cytosol | - | 100757047 | -
HMR_0867: HMR 0867 | udp-n-acetyl-d-galactosamine + fuc-alpha1->2gal-beta1->3glcnac-beta1->3gal-beta1->4glc-beta1-1'cer -> H+ + udp c9h11n2o12p2 + type ia glycolipid | cytosol | - | - | -
HMR_0870: 3-Galactosyl-N-Acetylglucosaminide 4-Alpha-L-Fucosyltransferase | gdp-l-fucose + type ia glycolipid -> H+ + gdp c10h12n5o11p2 + (gal)2 (galnac)1 (glc)1 (glcnac)1 (lfuc)2 (cer)1 | cytosol | - | - | -
HMR_0868: Fucosylgalactoside 3-Alpha-Galactosyltransferase | udpgalactose + fuc-alpha1->2gal-beta1->3glcnac-beta1->3gal-beta1->4glc-beta1-1'cer -> H+ + udp c9h11n2o12p2 + type ib glycolipid | cytosol | - | - | -
HMR_0871: 3-Galactosyl-N-Acetylglucosaminide 4-Alpha-L-Fucosyltransferase | gdp-l-fucose + fuc-alpha1->2gal-beta1->3glcnac-beta1->3gal-beta1->4glc-beta1-1'cer -> gdp c10h12n5o11p2 + leb glycolipid ((gal)2 (glc)1 (glcnac)1 (lfuc)2 (cer)1) | cytosol | - | - | -
HMR_0866: Galactoside 2-Alpha-L-Fucosyltransferase | gdp-l-fucose + (gal)3 (glc)1 (glcnac)1 (cer)1 -> gdp c10h12n5o11p2 + type ib glycolipid | cytosol | - | 100757047 | -
HMR_0878: 4-Galactosyl-N-Acetylglucosaminide 3-Alpha-L-Fucosyltransferase | gdp-l-fucose + alpha-n-acetylneuraminyl-2,3-beta-d-galactosyl-1,4-n-acetyl-beta-d-glucosaminyl-1,3-beta-d-galactosyl-1,4-d-glucosylceramide -> H+ + gdp c10h12n5o11p2 + iv3-a-neuac,iii3-a-fuc-nlc4cer | cytosol | - | 100689036 or 100772214 or 100754814 | -
HMR_0880: Galactoside 2-Alpha-L-Fucosyltransferase | gdp-l-fucose + nlc5cer ((gal)3 (glc)1 (glcnac)1 (cer)1) -> gdp c10h12n5o11p2 + type ii b antigen | cytosol | - | 100757047 | -
HMR_0882: 4-Galactosyl-N-Acetylglucosaminide 3-Alpha-L-Fucosyltransferase | gdp-l-fucose + type iih glycolipid ((gal)2 (glc)1 (glcnac)1 (lfuc)1 (cer)1) -> gdp c10h12n5o11p2 + ley glycolipid ((gal)2 (glc)1 (glcnac)1 (lfuc)2 (cer)1) | cytosol | - | 100689036 or 100772214 or 100754814 | -
HMR_0883 | gdp-l-fucose + paragloboside -> gdp c10h12n5o11p2 + type iih glycolipid ((gal)2 (glc)1 (glcnac)1 (lfuc)1 (cer)1) | cytosol | - | 100757047 | -
HMR_0881 | udpgalactose + type iih glycolipid ((gal)2 (glc)1 (glcnac)1 (lfuc)1 (cer)1) -> udp c9h11n2o12p2 + type ii b antigen | cytosol | - | - | -
HMR_0884: Glycoprotein-Fucosylgalactoside Alpha-N-Acetylgalactosaminyltransferase | udp-n-acetyl-d-galactosamine + type iih glycolipid ((gal)2 (glc)1 (glcnac)1 (lfuc)1 (cer)1) -> udp c9h11n2o12p2 + type-ii-a-antigen | cytosol | - | - | -
HMR_0886 | gdp-l-fucose + (gal)3 (galnac)1 (glc)1 (glcnac)1 (lfuc)1 (cer)1 -> H+ + gdp c10h12n5o11p2 + type iiih glycolipid | cytosol | - | 100757047 | -
HMR_0887: Glycoprotein-Fucosylgalactoside Alpha-N-Acetylgalactosaminyltransferase | udp-n-acetyl-d-galactosamine + type iiih glycolipid -> H+ + udp c9h11n2o12p2 + type iiia glycolipid | cytosol | - | - | -
HMR_0888: 4-Galactosyl-N-Acetylglucosaminide 3-Alpha-L-Fucosyltransferase | gdp-l-fucose + paragloboside -> gdp c10h12n5o11p2 + lacto-n-fucopentaosyl iii ceramide ((gal)2 (glc)1 (glcnac)1 (lfuc)1 (cer)1) | cytosol | - | 100689084 or 100689083 or 100689036 or 100754814 | -
HMR_0893: 4-Galactosyl-N-Acetylglucosaminide 3-Alpha-L-Fucosyltransferase | gdp-l-fucose + (Gal)4 (Glc)1 (GlcNAc)3 (Cer)1 -> H+ + gdp c10h12n5o11p2 + (gal)4 (glc)1 (glcnac)3 (lfuc)1 (cer)1 | cytosol | - | 100689084 or 100689083 or 100689036 or 100754814 | -
HMR_0894: 4-Galactosyl-N-Acetylglucosaminide 3-Alpha-L-Fucosyltransferase | gdp-l-fucose + (gal)4 (glc)1 (glcnac)3 (lfuc)1 (cer)1 -> gdp c10h12n5o11p2 + (gal)4 (glc)1 (glcnac)3 (lfuc)2 (cer)1 | cytosol | - | 100689084 or 100689083 or 100689036 or 100754814 | -
HMR_0895: 4-Galactosyl-N-Acetylglucosaminide 3-Alpha-L-Fucosyltransferase | gdp-l-fucose + (gal)4 (glc)1 (glcnac)3 (lfuc)2 (cer)1 -> gdp c10h12n5o11p2 + (gal)4 (glc)1 (glcnac)3 (lfuc)3 (cer)1 (13 - 14) | cytosol | - | 100689084 or 100689083 or 100689036 or 100754814 | -
HMR_0896: 4-Galactosyl-N-Acetylglucosaminide 3-Alpha-L-Fucosyltransferase | gdp-l-fucose + nLc6Cer -> H+ + gdp c10h12n5o11p2 + v3fuc-nlc6cer | cytosol | - | 100689084 or 100689083 or 100689036 or 100754814 | -
HMR_0897: 4-Galactosyl-N-Acetylglucosaminide 3-Alpha-L-Fucosyltransferase | gdp-l-fucose + v3fuc-nlc6cer -> gdp c10h12n5o11p2 + v3fuc,iii3fuc-nlc6cer ((gal)3 (glc)1 (glcnac)2 (lfuc)2 (cer)1) | cytosol | - | 100689084 or 100689083 or 100689036 or 100754814 | -
HMR_0898 | gdp-l-fucose + nLc6Cer -> H+ + gdp c10h12n5o11p2 + vi2fuc-nlc6 | cytosol | - | 100757047 or 113836307 | -
HMR_0899: 4-Galactosyl-N-Acetylglucosaminide 3-Alpha-L-Fucosyltransferase | gdp-l-fucose + vi2fuc-nlc6 -> H+ + gdp c10h12n5o11p2 + (gal)3 (glc)1 (glcnac)2 (lfuc)2 (cer)1 (14) | cytosol | - | 100689084 or 100689083 or 100689036 or 100754814 | -
HMR_0900: 4-Galactosyl-N-Acetylglucosaminide 3-Alpha-L-Fucosyltransferase | gdp-l-fucose + (gal)3 (glc)1 (glcnac)2 (lfuc)2 (cer)1 (14) -> H+ + gdp c10h12n5o11p2 + (gal)3 (glc)1 (glcnac)2 (lfuc)3 (cer)1 (14) | cytosol | - | 100689084 or 100689083 or 100689036 or 100754814 | -
HMR_0901: Fucosylgalactoside 3-Alpha-Galactosyltransferase | udpgalactose + vi2fuc-nlc6 -> H+ + udp c9h11n2o12p2 + (gal)4 (glc)1 (glcnac)2 (lfuc)1 (cer)1 (14) | cytosol | - | 100772592 or 100772592 | -
HMR_0902: Glycoprotein-Fucosylgalactoside Alpha-N-Acetylgalactosaminyltransferase | udp-n-acetyl-d-galactosamine + vi2fuc-nlc6 -> H+ + udp c9h11n2o12p2 + (gal)3 (galnac)1 (glc)1 (glcnac)2 (lfuc)1 (cer)1 | cytosol | - | 100772592 or 100772592 | -
HMR_0904 | gdp-l-fucose + (gal)4 (galnac)1 (glc)1 (glcnac)2 (lfuc)1 (cer)1 (14) -> H+ + gdp c10h12n5o11p2 + (gal)4 (galnac)1 (glc)1 (glcnac)2 (lfuc)2 (cer)1 | cytosol | - | 100757047 or 113836307 | -
HMR_0905: Glycoprotein-Fucosylgalactoside Alpha-N-Acetylgalactosaminyltransferase | udp-n-acetyl-d-galactosamine + (gal)4 (galnac)1 (glc)1 (glcnac)2 (lfuc)2 (cer)1 -> H+ + udp c9h11n2o12p2 + type iiiab | cytosol | - | 100772592 or 100772592 | -
HMR_0908: Galactoside 2-Alpha-L-Fucosyltransferase | gdp-l-fucose + lactoisooctaosylceramide ((gal)4 (glc)1 (glcnac)3 (cer)1) -> gdp c10h12n5o11p2 + monofucosyllactoisooctaosylceramide | cytosol | - | 100757047 or 113836307 | -
HMR_0909: Galactoside 2-Alpha-L-Fucosyltransferase | gdp-l-fucose + monofucosyllactoisooctaosylceramide -> gdp c10h12n5o11p2 + (gal)4 (glc)1 (glcnac)3 (lfuc)2 (cer)1 | cytosol | - | 100757047 or 113836307 | -
HMR_0911: 4-Galactosyl-N-Acetylglucosaminide 3-Alpha-L-Fucosyltransferase | gdp-l-fucose + nLc6Cer -> H+ + gdp c10h12n5o11p2 + iii3fuc-nlc6cer | cytosol | - | 100689084 or 100689083 or 100689036 or 100754814 | -
RE2677C: RE2677 | n-acylsphingosine + udpgalactose -> H+ + udp c9h11n2o12p2 + d-galactosyl-n-acylsphingosine | cytosol | - | - | -
GapFill-R04018 | n-acetylneuraminate + d-galactosyl-n-acylsphingosine <-> h2o + gm4-pool | cytosol | - | 100689090 or 100689301 or 100689373 or 100774175 | -
RE2666C: RE2666 | d-galactosyl-n-acylsphingosine + udpgalactose -> H+ + udp c9h11n2o12p2 + digalactosylceramide | cytosol | - | - | -
RE2677E: RE2677 | n-acylsphingosine + udpgalactose -> H+ + udp c9h11n2o12p2 + d-galactosyl-n-acylsphingosine | extracellular space | - | - | -
RE2677G: RE2677 | udpgalactose + n-acylsphingosine -> H+ + udp c9h11n2o12p2 + d-galactosyl-n-acylsphingosine | Golgi apparatus | - | 100757466 | -
RE2677N: RE2677 | n-acylsphingosine + udpgalactose -> H+ + d-galactosyl-n-acylsphingosine + udp c9h11n2o12p2 | nucleus | - | - | -
RE2677R: RE2677 | n-acylsphingosine + udpgalactose -> H+ + udp c9h11n2o12p2 + d-galactosyl-n-acylsphingosine | endoplasmic reticulum | - | 100772408 or 100689438 | -
RE2680C: RE2680 | d-glucosyl-n-acylsphingosine + udpgalactose -> H+ + udp c9h11n2o12p2 + galactosyl glucosyl ceramide | cytosol | - | - | -
HMR_0815: (N-Acetylneuraminyl)-Galactosylglucosylceramide N-Acetylgalactosaminyltransferase | galactosyl glucosyl ceramide + udp-n-acetyl-d-galactosamine -> H+ + udp c9h11n2o12p2 + gibberellin a2 | cytosol | - | 100764682 | -
HMR_0816: Ganglioside Galactosyltransferase | udpgalactose + gibberellin a2 -> H+ + udp c9h11n2o12p2 + gibberellin a1(1-) | cytosol | - | 100751197 or 100751197 | -
HMR_0817: Beta-Galactoside Alpha-2, 3-Sialyltransferase | cmp-n-acetylneuraminate + gibberellin a1(1-) -> H+ + cmp c9h12n3o8p + gm1b | cytosol | - | 113830741 or 100689440 or 100767717 | -
HMR_0822: HMR 0822 | cmp-n-acetylneuraminate + gm1b -> H+ + cmp c9h12n3o8p + gd1c | cytosol | - | 100750766 | -
HMR_0823: HMR 0823 | cmp-n-acetylneuraminate + gm1b -> H+ + cmp c9h12n3o8p + n-acetylneuraminosyl-d-galactosyl-n-acetyl-d-galactosaminyl-(n-acetylneuraminosyl)-d-galactosyl-d-glucosylceramide dianion | cytosol | - | 100759381 or 100759065 or 100757138 or 100762285 | -
HMR_0839: HMR 0839 | cmp-n-acetylneuraminate + n-acetylneuraminosyl-d-galactosyl-n-acetyl-d-galactosaminyl-(n-acetylneuraminosyl)-d-galactosyl-d-glucosylceramide dianion -> H+ + cmp c9h12n3o8p + gt1a | cytosol | - | 100750766 | -
HMR_0854: Alpha-N-Acetylneuraminate Alpha-2, 8-Sialyltransferase | cmp-n-acetylneuraminate + gt1a -> H+ + cmp c9h12n3o8p + gq1b | cytosol | - | 100768920 | -
HMR_0847: Exo-Alpha-Sialidase | h2o + gq1b -> n-acetylneuraminate + gt1b | cytosol | - | 100689301 or 100689090 or 100689373 | -
HMR_0846: HMR 0846 | cmp-n-acetylneuraminate + gt1b -> H+ + cmp c9h12n3o8p + gq1b | cytosol | - | 100750766 | -
HMR_0848: HMR 0848 | cmp-n-acetylneuraminate + gt1b -> H+ + cmp c9h12n3o8p + gq1balpha | cytosol | - | 100757138 | -
HMR_0840 | cmp-n-acetylneuraminate + n-acetylneuraminosyl-d-galactosyl-n-acetyl-d-galactosaminyl-(n-acetylneuraminosyl)-d-galactosyl-d-glucosylceramide dianion -> H+ + cmp c9h12n3o8p + gt1aalpha | cytosol | - | 100757138 | -
HMR_0853: Alpha-N-Acetylneuraminate Alpha-2, 8-Sialyltransferase | cmp-n-acetylneuraminate + n-acetylneuraminosyl-d-galactosyl-n-acetyl-d-galactosaminyl-(n-acetylneuraminosyl)-d-galactosyl-d-glucosylceramide dianion -> H+ + cmp c9h12n3o8p + gt1b | cytosol | - | 100768920 | -
HMR_0819: Beta-Galactosidase | h2o + gibberellin a1(1-) -> d-galactose + gibberellin a2 | cytosol | - | 100766856 or 100768265 or 100767446 | -
HMR_0821: Beta-N-Acetylhexosaminidase | h2o + gibberellin a2 -> n-acetyl-d-galactosamine + galactosyl glucosyl ceramide | cytosol | - | (100756663 or 100756951 or 100766960) and 100773287 and 100750552 | -
HMR_0824: Lactosylceramide Alpha-2, 3-Sialyltransferase | cmp-n-acetylneuraminate + galactosyl glucosyl ceramide -> H+ + cmp c9h12n3o8p + alpha-n-acetylneuraminosyl-(2->3)-beta-d-galactosyl-(1->4)-beta-d-glucosylceramide(1-); gm3 | cytosol | - | 100754838 | -
HMR_0825: Exo-Alpha-Sialidase | h2o + alpha-n-acetylneuraminosyl-(2->3)-beta-d-galactosyl-(1->4)-beta-d-glucosylceramide(1-); gm3 -> n-acetylneuraminate + galactosyl glucosyl ceramide | cytosol | - | 100689301 or 100689090 or 100774175 or 100689373 | -
HMR_0859: Lactosylceramide 1, 3-N-Acetyl-Beta-D-Glucosaminyltransferase | udp-n-acetyl-d-glucosamine + galactosyl glucosyl ceramide -> H+ + udp c9h11n2o12p2 + lactotriaosylceramide | cytosol | - | 100757919 | -
HMR_0860: Glucosaminylgalactosylglucosylceramide Beta-Galactosyltransferase | udpgalactose + lactotriaosylceramide -> H+ + udp c9h11n2o12p2 + lc4cer | cytosol | - | 100766715 or 100761765 or 100755714 | -
HMR_0861: N-Acetyllactosaminide Alpha-2, 3-Sialyltransferase | cmp-n-acetylneuraminate + lc4cer -> cmp c9h12n3o8p + iv3-a-neu5ac-lc4cer ((gal)2 (glc)1 (glcnac)1 (neu5ac)1 (cer)1) | cytosol | - | 100689440 or 100689187 | -
HMR_0875: HMR 0875 | udpgalactose + lactotriaosylceramide -> H+ + udp c9h11n2o12p2 + paragloboside | cytosol | - | 100689430 or 100689434 or 100689435 or 100689346 | -
HMR_0876: Neolactotetraosylceramide Alpha-2, 3-Sialyltransferase | cmp-n-acetylneuraminate + paragloboside -> H+ + cmp c9h12n3o8p + alpha-n-acetylneuraminyl-2,3-beta-d-galactosyl-1,4-n-acetyl-beta-d-glucosaminyl-1,3-beta-d-galactosyl-1,4-d-glucosylceramide | cytosol | - | 100771326 | -
HMR_0877: Alpha-N-Acetylneuraminate Alpha-2, 8-Sialyltransferase | cmp-n-acetylneuraminate + alpha-n-acetylneuraminyl-2,3-beta-d-galactosyl-1,4-n-acetyl-beta-d-glucosaminyl-1,3-beta-d-galactosyl-1,4-d-glucosylceramide -> H+ + 3',8'-ld1 + cmp c9h12n3o8p | cytosol | - | 100768920 | -
HMR_0889: N-Acetyllactosaminide Beta-1, 3-N-Acetylglucosaminyltransferase | udp-n-acetyl-d-glucosamine + paragloboside -> H+ + udp c9h11n2o12p2 + nlc5cer | cytosol | - | 100766691 or 100762253 or 100769077 or 100773213 | -
HMR_0890: HMR 0890 | udpgalactose + nlc5cer -> H+ + udp c9h11n2o12p2 + nLc6Cer | cytosol | - | 100689430 or 100689434 or 100689435 or 100689346 | -
HMR_0891: N-Acetyllactosaminide Beta-1, 3-N-Acetylglucosaminyltransferase | udp-n-acetyl-d-glucosamine + nLc6Cer -> H+ + udp c9h11n2o12p2 + nlc7cer | cytosol | - | 100766691 or 100762253 or 100769077 or 100773213 | -
HMR_0906: HMR 0906 | udp-n-acetyl-d-glucosamine + nLc6Cer -> H+ + udp c9h11n2o12p2 + (gal)3 (glc)1 (glcnac)3 (cer)1 (14) | cytosol | - | 100764057 | -
HMR_0910: HMR 0910 | cmp-n-acetylneuraminate + nLc6Cer -> H+ + vi3neuac-nlc6cer + cmp c9h12n3o8p | cytosol | - | 100771326 | -
RE2722C: RE2722 | 3'-phosphoadenosine 5'-phosphosulfate; (2r,3s,4r,5r)-5-(6-amino-9h-purin-9-yl)-4-hydroxy-2-({[(sulfonatooxy)phosphinato]oxy}methyl)oxolan-3-yl phosphate + galactosyl glucosyl ceramide -> adenosine 3',5'-bismonophosphate + lactosylceramide sulfate | cytosol | - | 100756367 or 100753375 | -
HMR_0827: (N-Acetylneuraminyl)-Galactosylglucosylceramide N-Acetylgalactosaminyltransferase | udp-n-acetyl-d-galactosamine + alpha-n-acetylneuraminosyl-(2->3)-beta-d-galactosyl-(1->4)-beta-d-glucosylceramide(1-); gm3 -> H+ + udp c9h11n2o12p2 + n-acetyl-beta-d-galactosaminyl-(1->4)-[alpha-n-acetylneuraminosyl-(2->3)]-beta-d-galactosyl-beta-d-glucosyl-(1<->1)-ceramide anion | cytosol | - | 100764682 | -
HMR_0828: Beta-N-Acetylhexosaminidase | h2o + n-acetyl-beta-d-galactosaminyl-(1->4)-[alpha-n-acetylneuraminosyl-(2->3)]-beta-d-galactosyl-beta-d-glucosyl-(1<->1)-ceramide anion -> n-acetyl-d-galactosamine + alpha-n-acetylneuraminosyl-(2->3)-beta-d-galactosyl-(1->4)-beta-d-glucosylceramide(1-); gm3 | cytosol | - | 100756663 or 100756951 or 100766960 or 100773287 or 100750552 | -
HMR_0841: Alpha-N-Acetylneuraminate Alpha-2, 8-Sialyltransferase | cmp-n-acetylneuraminate + alpha-n-acetylneuraminosyl-(2->3)-beta-d-galactosyl-(1->4)-beta-d-glucosylceramide(1-); gm3 -> H+ + cmp c9h12n3o8p + gd3 | cytosol | - | 100768920 | -
HMR_0842: (N-Acetylneuraminyl)-Galactosylglucosylceramide N-Acetylgalactosaminyltransferase | gd3 + udp-n-acetyl-d-galactosamine -> H+ + udp c9h11n2o12p2 + gd2 | cytosol | - | 100764682 | -
HMR_0843: Ganglioside Galactosyltransferase | udpgalactose + gd2 -> H+ + udp c9h11n2o12p2 + gd1b | cytosol | - | 100751197 or 100751197 | -
HMR_0844: Beta-Galactoside Alpha-2, 3-Sialyltransferase | cmp-n-acetylneuraminate + gd1b -> H+ + cmp c9h12n3o8p + gt1b | cytosol | - | 113830741 or 100689440 or 100767717 | -
HMR_0855: Alpha-N-Acetylneuraminate Alpha-2, 8-Sialyltransferase | cmp-n-acetylneuraminate + gd3 -> H+ + cmp c9h12n3o8p + gt3 | cytosol | - | 100750766 or 100768920 | -
HMR_0856: (N-Acetylneuraminyl)-Galactosylglucosylceramide N-Acetylgalactosaminyltransferase | gt3 + udp-n-acetyl-d-galactosamine -> H+ + udp c9h11n2o12p2 + gt2 | cytosol | - | 100764682 | -
HMR_0857: Ganglioside Galactosyltransferase | udpgalactose + gt2 -> H+ + udp c9h11n2o12p2 + gt1c | cytosol | - | 100751197 or 100751197 | -
HMR_0829: Ganglioside Galactosyltransferase | udpgalactose + n-acetyl-beta-d-galactosaminyl-(1->4)-[alpha-n-acetylneuraminosyl-(2->3)]-beta-d-galactosyl-beta-d-glucosyl-(1<->1)-ceramide anion -> H+ + udp c9h11n2o12p2 + ganglioside gm1 | cytosol | - | 100751197 or 100751197 | -
HMR_0830: Beta-Galactosidase | h2o + ganglioside gm1 -> d-galactose + n-acetyl-beta-d-galactosaminyl-(1->4)-[alpha-n-acetylneuraminosyl-(2->3)]-beta-d-galactosyl-beta-d-glucosyl-(1<->1)-ceramide anion | cytosol | - | 100766856 or 100768265 or 100767446 | -
HMR_0851: Alpha-N-Acetylneuraminate Alpha-2, 8-Sialyltransferase | cmp-n-acetylneuraminate + n-acetyl-beta-d-galactosaminyl-(1->4)-[alpha-n-acetylneuraminosyl-(2->3)]-beta-d-galactosyl-beta-d-glucosyl-(1<->1)-ceramide anion -> H+ + cmp c9h12n3o8p + gd2 | cytosol | - | 100768920 | -
HMR_0837: Beta-Galactoside Alpha-2, 3-Sialyltransferase | cmp-n-acetylneuraminate + ganglioside gm1 -> H+ + cmp c9h12n3o8p + n-acetylneuraminosyl-d-galactosyl-n-acetyl-d-galactosaminyl-(n-acetylneuraminosyl)-d-galactosyl-d-glucosylceramide dianion | cytosol | - | 113830741 or 100689440 or 100767717 | -
HMR_0852: Alpha-N-Acetylneuraminate Alpha-2, 8-Sialyltransferase | cmp-n-acetylneuraminate + ganglioside gm1 -> H+ + cmp c9h12n3o8p + gd1b | cytosol | - | 100768920 | -
HMR_0849: Lactosylceramide Alpha-2, 3-Sialyltransferase | cmp-n-acetylneuraminate + gibberellin a2 -> H+ + cmp c9h12n3o8p + n-acetyl-beta-d-galactosaminyl-(1->4)-[alpha-n-acetylneuraminosyl-(2->3)]-beta-d-galactosyl-beta-d-glucosyl-(1<->1)-ceramide anion | cytosol | - | 113836690 or 100754838 | -
HMR_0820: Lactosylceramide Alpha-2, 3-Sialyltransferase | cmp-n-acetylneuraminate + gibberellin a1(1-) -> H+ + cmp c9h12n3o8p + ganglioside gm1 | cytosol | - | 100754838 | -
RE2717L: RE2717 | h2o + psychosine(1+); galactosylsphingosine <-> d-galactose + sphingosine cytosol | lysosome | - | 100751905 | -
RE2718C: RE2718 | 3'-phosphoadenosine 5'-phosphosulfate; (2r,3s,4r,5r)-5-(6-amino-9h-purin-9-yl)-4-hydroxy-2-({[(sulfonatooxy)phosphinato]oxy}methyl)oxolan-3-yl phosphate + psychosine(1+); galactosylsphingosine -> H+ + adenosine 3',5'-bismonophosphate + psychosine sulfate | cytosol | - | 100756367 or 100753375 | -
RE2718G: RE2718 | 3'-phosphoadenosine 5'-phosphosulfate; (2r,3s,4r,5r)-5-(6-amino-9h-purin-9-yl)-4-hydroxy-2-({[(sulfonatooxy)phosphinato]oxy}methyl)oxolan-3-yl phosphate + psychosine(1+); galactosylsphingosine -> H+ + adenosine 3',5'-bismonophosphate + psychosine sulfate | Golgi apparatus | - | 100756367 | -
RE2722G: RE2722 | galactosyl glucosyl ceramide + 3'-phosphoadenosine 5'-phosphosulfate; (2r,3s,4r,5r)-5-(6-amino-9h-purin-9-yl)-4-hydroxy-2-({[(sulfonatooxy)phosphinato]oxy}methyl)oxolan-3-yl phosphate -> adenosine 3',5'-bismonophosphate + lactosylceramide sulfate | Golgi apparatus | - | 100756367 | -
RE2404C: Glucuronosyltransferase | udp-d-glucuronate + alpha-Cehc -> udp c9h11n2o12p2 + alpha-cehc-glucuronide | cytosol | - | 100755423 | -
RE2404R: RE2404 | udp-d-glucuronate + alpha-Cehc -> udp c9h11n2o12p2 + alpha-cehc-glucuronide | endoplasmic reticulum | - | 100750340 or 100755423 or 100751325 or 100763430 or 113832765 or 100751798 | -
RE2405C: Glucuronosyltransferase | udp-d-glucuronate + gama-carboxyethyl-hydroxychroman -> udp c9h11n2o12p2 + gama-cehc-glucuronide | cytosol | - | 100755423 | -
RE2405R: RE2405 | udp-d-glucuronate + gama-carboxyethyl-hydroxychroman -> udp c9h11n2o12p2 + gama-cehc-glucuronide | endoplasmic reticulum | - | 100750340 or 100755423 or 100751325 or 100763430 or 113832765 or 100751798 | -
RE2622C: Glucuronosyltransferase | udp-d-glucuronate + 2-hydroxyamino-3,8-dimethylimidazo[4,5-f]quinoxaline -> H+ + udp c9h11n2o12p2 + 2-hydroxyamino-meiqx-n2-(beta-1-glucosiduronyl)-2-hydroxyamino-3,8-dimethylimidazo[4,5-f]quinoxaline | cytosol | - | 100755423 | -
RE2622R: RE2622 | udp-d-glucuronate + 2-hydroxyamino-3,8-dimethylimidazo[4,5-f]quinoxaline -> H+ + udp c9h11n2o12p2 + 2-hydroxyamino-meiqx-n2-(beta-1-glucosiduronyl)-2-hydroxyamino-3,8-dimethylimidazo[4,5-f]quinoxaline | endoplasmic reticulum | - | 100750340 or 100755423 or 100751325 or 100763430 or 113832765 or 100751798 | -
HMR_0803: Alpha-Galactosidase | h2o + trihexosyl ceramide -> d-galactose + galactosyl glucosyl ceramide | cytosol | - | 100752709 | -
HMR_0805: Globotriaosylceramide 3-Beta-N-Acetylgalactosaminyltransferase | trihexosyl ceramide + udp-n-acetyl-d-galactosamine -> H+ + udp c9h11n2o12p2 + globoside | cytosol | - | 100756438 | -
HMR_0807: Beta-N-Acetylhexosaminidase | h2o + globoside -> n-acetyl-d-galactosamine + trihexosyl ceramide | cytosol | - | 100756663 or 100756951 or 100766960 or 100773287 or 100750552 | -
HMR_0810: Globoside Alpha-N-Acetylgalactosaminyltransferase | globoside + udp-n-acetyl-d-galactosamine -> H+ + udp c9h11n2o12p2 + n-acetyl-d-galactosaminyl-n-acetyl-d-galactosaminyl-1,3-d-galactosyl-1,4-d-galactosyl-1,4-d-glucosylceramide | cytosol | - | 100771256 | -
HMR_0811: Alpha-N-Acetylgalactosaminidase | h2o + n-acetyl-d-galactosaminyl-n-acetyl-d-galactosaminyl-1,3-d-galactosyl-1,4-d-galactosyl-1,4-d-glucosylceramide -> n-acetyl-d-galactosamine + globoside | cytosol | - | 100751670 | -
HMR_0806: Globotriaosylceramide 3-Beta-N-Acetylgalactosaminyltransferase | udp-n-acetyl-d-galactosamine + trihexosyl ceramide -> H+ + udp c9h11n2o12p2 + globoside | lysosome | - | 100756438 | -
HMR_0808: Beta-N-Acetylhexosaminidase | h2o + globoside -> n-acetyl-d-galactosamine + trihexosyl ceramide | lysosome | - | 100756663 or 100756951 or 100766960 or 100773287 or 100750552 | -
HMR_0835: HMR 0835 | gm2a + n-acetyl-beta-d-galactosaminyl-(1->4)-[alpha-n-acetylneuraminosyl-(2->3)]-beta-d-galactosyl-beta-d-glucosyl-(1<->1)-ceramide anion -> gm2a:gm2-ganglioside | lysosome | - | 100759507 | -
HMR_0836: Beta-N-Acetylhexosaminidase | h2o + gm2a:gm2-ganglioside -> gm2a + n-acetyl-d-galactosamine + alpha-n-acetylneuraminosyl-(2->3)-beta-d-galactosyl-(1->4)-beta-d-glucosylceramide(1-); gm3 | lysosome | - | 100756663 or 100756951 or 100766960 or 100773287 or 100750552 | -

Genes: 100757047, 100751185, 100760260, 100758336, 100774283, 100765249, 100750932, 100758826, 100763187, 100759386, 100762780, 100774608, 100755854, 100765486, 100757844, 100766669, 100767043, 100774358, 113837384, 100761516, 100766691, 100769077, 100773213, 100757873, 100689090, 100689301, 100689373, 100774175, 100756367, 100751905, 100752709, 100756438, 100756663, 100756951, 100766960, 100773287, 100750552, 100771256, 100751670, 113830741, 100689440, 100767717, 100768920, 100764682, 100751197, 100766856, 100768265, 100767446, 100754838, 100750766, 100759381, 100759065, 100757138, 100762285, 100762467, 100759507, 113836690, 100757919, 100766715, 100761765, 100755714, 100689187, 100689430, 100689434, 100689435, 100689346, 100771326, 100689036, 100772214, 100754814, 100689084, 100689083, 100762253, 113836307, 100772592, 100764057, 100757466, 100772408, 100689438, 100753375, 100755423, 100750340, 100751325, 100763430, 113832765, 100751798